A KEGG organism pathway
Organism: Aeromonas sp. 1805 (Prokaryotes > Bacteria > other Gammaproteobacteria > Aeromonas)
The steps and any description are KEGG's general ones. This genome's genes are matched to them by orthology.

## Reaction sequence 1
1. Pyruvate => (S)-2-Acetolactate. (S)-2-Acetolactate + CO2 <=> 2 Pyruvate (R00226, EC 2.2.1.6). Catalysed by acetolactate synthase I/II/III large subunit: E5E96_06795, E5E96_11790, alsS (E5E96_13165); acetolactate synthase I/III small subunit: ilvN (E5E96_11795); acetolactate synthase II small subunit: ilvM (E5E96_06790).
2. (S)-2-Acetolactate <=> 3-Hydroxy-3-methyl-2-oxobutanoic acid (R05071, EC 1.1.1.86). Catalysed by ketol-acid reductoisomerase: ilvC (E5E96_07970).
3. 3-Hydroxy-3-methyl-2-oxobutanoic acid => (R)-2,3-Dihydroxy-3-methylbutanoate. (R)-2,3-Dihydroxy-3-methylbutanoate + NADP+ <=> 3-Hydroxy-3-methyl-2-oxobutanoic acid + NADPH + H+ (R04440, EC 1.1.1.86). Catalysed by ketol-acid reductoisomerase: ilvC.
Alternative to steps 2-3: (S)-2-Acetolactate => (R)-2,3-Dihydroxy-3-methylbutanoate. (R)-2,3-Dihydroxy-3-methylbutanoate + NADP+ <=> (S)-2-Acetolactate + NADPH + H+ (R04439, EC 1.1.1.86). Catalysed by ketol-acid reductoisomerase: ilvC.
4. (R)-2,3-Dihydroxy-3-methylbutanoate => 3-Methyl-2-oxobutanoic acid. (R)-2,3-Dihydroxy-3-methylbutanoate <=> 3-Methyl-2-oxobutanoic acid + H2O (R04441, EC 4.2.1.9). Catalysed by dihydroxy-acid dehydratase: ilvD (E5E96_06780).
5. 3-Methyl-2-oxobutanoic acid <=> L-Valine. L-Valine + 2-Oxoglutarate <=> 3-Methyl-2-oxobutanoic acid + L-Glutamate (R01214, EC 2.6.1.42). Catalysed by branched-chain amino acid aminotransferase: E5E96_06785.
6. New starting compound: 2-Oxobutanoate => (S)-2-Aceto-2-hydroxybutanoate. Pyruvate + 2-Oxobutanoate <=> (S)-2-Aceto-2-hydroxybutanoate + CO2 (R08648, EC 2.2.1.6). Catalysed by acetolactate synthase I/II/III large subunit: E5E96_06795, E5E96_11790, alsS; acetolactate synthase I/III small subunit: ilvN; acetolactate synthase II small subunit: ilvM.
7. (S)-2-Aceto-2-hydroxybutanoate <=> (R)-3-Hydroxy-3-methyl-2-oxopentanoate (R05069, EC 1.1.1.86). Catalysed by ketol-acid reductoisomerase: ilvC.
8. (R)-3-Hydroxy-3-methyl-2-oxopentanoate => (R)-2,3-Dihydroxy-3-methylpentanoate. (R)-2,3-Dihydroxy-3-methylpentanoate + NADP+ <=> (R)-3-Hydroxy-3-methyl-2-oxopentanoate + NADPH + H+ (R05068, EC 1.1.1.86). Catalysed by ketol-acid reductoisomerase: ilvC.
9. (R)-2,3-Dihydroxy-3-methylpentanoate => (S)-3-Methyl-2-oxopentanoic acid. (R)-2,3-Dihydroxy-3-methylpentanoate <=> (S)-3-Methyl-2-oxopentanoic acid + H2O (R05070, EC 4.2.1.9). Catalysed by dihydroxy-acid dehydratase: ilvD.
10. (S)-3-Methyl-2-oxopentanoic acid <=> L-Isoleucine. L-Isoleucine + 2-Oxoglutarate <=> (S)-3-Methyl-2-oxopentanoic acid + L-Glutamate (R02199, EC 2.6.1.42). Catalysed by branched-chain amino acid aminotransferase: E5E96_06785.

## Reaction sequence 2
1. L-Aspartate => 4-Phospho-L-aspartate. ATP + L-Aspartate <=> ADP + 4-Phospho-L-aspartate (R00480, EC 2.7.2.4). Catalysed by aspartate kinase: E5E96_04075, lysC (E5E96_20580); bifunctional aspartokinase / homoserine dehydrogenase 1: thrA (E5E96_00580); bifunctional aspartokinase / homoserine dehydrogenase 2: E5E96_10225.
2. 4-Phospho-L-aspartate => L-Aspartate 4-semialdehyde. L-Aspartate 4-semialdehyde + Orthophosphate + NADP+ <=> 4-Phospho-L-aspartate + NADPH + H+ (R02291, EC 1.2.1.11). Catalysed by aspartate-semialdehyde dehydrogenase: asd (E5E96_17425), E5E96_21670.
3. L-Aspartate 4-semialdehyde => (2S,4S)-4-Hydroxy-2,3,4,5-tetrahydrodipicolinate. L-Aspartate 4-semialdehyde + Pyruvate <=> (2S,4S)-4-Hydroxy-2,3,4,5-tetrahydrodipicolinate + H2O (R10147, EC 4.3.3.7). Catalysed by 4-hydroxy-tetrahydrodipicolinate synthase: E5E96_04510, dapA (E5E96_11830).
4. (2S,4S)-4-Hydroxy-2,3,4,5-tetrahydrodipicolinate => 2,3,4,5-Tetrahydrodipicolinate. 2,3,4,5-Tetrahydrodipicolinate + NAD+ + H2O <=> (2S,4S)-4-Hydroxy-2,3,4,5-tetrahydrodipicolinate + NADH + H+ (R04198, EC 1.17.1.8). Catalysed by 4-hydroxy-tetrahydrodipicolinate reductase: dapB (E5E96_21895). Alternatively: 2,3,4,5-Tetrahydrodipicolinate + NADP+ + H2O <=> (2S,4S)-4-Hydroxy-2,3,4,5-tetrahydrodipicolinate + NADPH + H+ (R04199, EC 1.17.1.8). Catalysed by 4-hydroxy-tetrahydrodipicolinate reductase: dapB.
5. 2,3,4,5-Tetrahydrodipicolinate => N-Succinyl-2-L-amino-6-oxoheptanedioate. Succinyl-CoA + 2,3,4,5-Tetrahydrodipicolinate + H2O <=> CoA + N-Succinyl-2-L-amino-6-oxoheptanedioate (R04365, EC 2.3.1.117). Catalysed by 2,3,4,5-tetrahydropyridine-2,6-dicarboxylate N-succinyltransferase: dapD (E5E96_13395).
6. N-Succinyl-2-L-amino-6-oxoheptanedioate => N-Succinyl-LL-2,6-diaminoheptanedioate. N-Succinyl-LL-2,6-diaminoheptanedioate + 2-Oxoglutarate <=> N-Succinyl-2-L-amino-6-oxoheptanedioate + L-Glutamate (R04475, EC 2.6.1.17). Catalysed by acetylornithine/N-succinyldiaminopimelate aminotransferase: E5E96_01410.
7. N-Succinyl-LL-2,6-diaminoheptanedioate => LL-2,6-Diaminoheptanedioate. N-Succinyl-LL-2,6-diaminoheptanedioate + H2O <=> Succinate + LL-2,6-Diaminoheptanedioate (R02734, EC 3.5.1.18). Catalysed by succinyl-diaminopimelate desuccinylase: dapE (E5E96_14855).
8. LL-2,6-Diaminoheptanedioate <=> meso-2,6-Diaminoheptanedioate (R02735, EC 5.1.1.7). Catalysed by diaminopimelate epimerase: dapF (E5E96_09635).
9. meso-2,6-Diaminoheptanedioate => L-Lysine. meso-2,6-Diaminoheptanedioate <=> L-Lysine + CO2 (R00451, EC 4.1.1.20). Catalysed by diaminopimelate decarboxylase: lysA (E5E96_09630).

## Reaction sequence 3 (genes listed for only part of it)
1. L-Aspartate => 4-Phospho-L-aspartate. Reaction R00480 (E5E96_04075, lysC, thrA, E5E96_10225), as in step 1 of reaction sequence 2.
2. 4-Phospho-L-aspartate => L-Aspartate 4-semialdehyde. Reaction R02291 (asd, E5E96_21670), as in step 2 of reaction sequence 2.
3. L-Aspartate 4-semialdehyde => L-Homoserine. L-Homoserine + NAD+ <=> L-Aspartate 4-semialdehyde + NADH + H+ (R01773, EC 1.1.1.3). Catalysed by bifunctional aspartokinase / homoserine dehydrogenase 1: thrA; bifunctional aspartokinase / homoserine dehydrogenase 2: E5E96_10225. Alternatively: L-Homoserine + NADP+ <=> L-Aspartate 4-semialdehyde + NADPH + H+ (R01775, EC 1.1.1.3). Catalysed by bifunctional aspartokinase / homoserine dehydrogenase 1: thrA; bifunctional aspartokinase / homoserine dehydrogenase 2: E5E96_10225.
4. L-Homoserine => O-Succinyl-L-homoserine. Succinyl-CoA + L-Homoserine <=> CoA + O-Succinyl-L-homoserine (R01777, EC 2.3.1.46). Catalysed by homoserine O-succinyltransferase/O-acetyltransferase: metA (E5E96_09710).
5. O-Succinyl-L-homoserine => L-Cystathionine. O-Succinyl-L-homoserine + L-Cysteine <=> L-Cystathionine + Succinate (R03260, EC 2.5.1.48). Catalysed by cystathionine gamma-synthase: metB (E5E96_10220).
6. From the product of step 3: L-Homoserine => O-Phospho-L-homoserine. ATP + L-Homoserine <=> ADP + O-Phospho-L-homoserine (R01771, EC 2.7.1.39). Catalysed by homoserine kinase: thrB (E5E96_00575).
7. O-Phospho-L-homoserine => L-Cystathionine. Reaction R13363. No gene is listed for this step.
8. L-Cystathionine => L-Homocysteine. L-Cystathionine + H2O <=> L-Homocysteine + Ammonia + Pyruvate (R01286, EC 4.4.1.13). Catalysed by cysteine-S-conjugate beta-lyase: E5E96_01045, E5E96_14655.
9. L-Homocysteine => L-Methionine. 5-Methyltetrahydrofolate + L-Homocysteine <=> Tetrahydrofolate + L-Methionine (R00946, EC 2.1.1.13). Catalysed by 5-methyltetrahydrofolate--homocysteine methyltransferase: metH (E5E96_09405). Alternatively: 5-Methyltetrahydropteroyltri-L-glutamate + L-Homocysteine <=> Tetrahydropteroyltri-L-glutamate + L-Methionine (R04405, EC 2.1.1.14). Catalysed by 5-methyltetrahydropteroyltriglutamate--homocysteine methyltransferase: metE (E5E96_17480).

## Reaction sequence 4
1. 5-Phospho-alpha-D-ribose 1-diphosphate => 1-(5-Phospho-D-ribosyl)-ATP. 1-(5-Phospho-D-ribosyl)-ATP + Diphosphate <=> ATP + 5-Phospho-alpha-D-ribose 1-diphosphate (R01071, EC 2.4.2.17). Catalysed by ATP phosphoribosyltransferase: hisG (E5E96_19010).
2. 1-(5-Phospho-D-ribosyl)-ATP => Phosphoribosyl-AMP. 1-(5-Phospho-D-ribosyl)-ATP + H2O <=> Phosphoribosyl-AMP + Diphosphate (R04035, EC 3.6.1.31). Catalysed by phosphoribosyl-AMP cyclohydrolase / phosphoribosyl-ATP pyrophosphohydrolase: E5E96_19060.
3. Phosphoribosyl-AMP => 5-(5-Phospho-D-ribosylaminoformimino)-1-(5-phosphoribosyl)-imidazole-4-carboxamide. Phosphoribosyl-AMP + H2O <=> 5-(5-Phospho-D-ribosylaminoformimino)-1-(5-phosphoribosyl)-imidazole-4-carboxamide (R04037, EC 3.5.4.19). Catalysed by phosphoribosyl-AMP cyclohydrolase / phosphoribosyl-ATP pyrophosphohydrolase: E5E96_19060.
4. 5-(5-Phospho-D-ribosylaminoformimino)-1-(5-phosphoribosyl)-imidazole-4-carboxamide <=> N-(5'-Phospho-D-1'-ribulosylformimino)-5-amino-1-(5''-phospho-D-ribosyl)-4-imidazolecarboxamide (R04640, EC 5.3.1.16). Catalysed by phosphoribosylformimino-5-aminoimidazole carboxamide ribotide isomerase: E5E96_19035.
5. N-(5'-Phospho-D-1'-ribulosylformimino)-5-amino-1-(5''-phospho-D-ribosyl)-4-imidazolecarboxamide => D-erythro-1-(Imidazol-4-yl)glycerol 3-phosphate. N-(5'-Phospho-D-1'-ribulosylformimino)-5-amino-1-(5''-phospho-D-ribosyl)-4-imidazolecarboxamide + L-Glutamine <=> D-erythro-1-(Imidazol-4-yl)glycerol 3-phosphate + 1-(5'-Phosphoribosyl)-5-amino-4-imidazolecarboxamide + L-Glutamate (R04558, EC 4.3.2.10). Catalysed by imidazole glycerol-phosphate synthase subunit HisF: hisF (E5E96_19055); imidazole glycerol-phosphate synthase subunit HisH: hisH (E5E96_19030).
6. D-erythro-1-(Imidazol-4-yl)glycerol 3-phosphate => 3-(Imidazol-4-yl)-2-oxopropyl phosphate. D-erythro-1-(Imidazol-4-yl)glycerol 3-phosphate <=> 3-(Imidazol-4-yl)-2-oxopropyl phosphate + H2O (R03457, EC 4.2.1.19). Catalysed by imidazoleglycerol-phosphate dehydratase / histidinol-phosphatase: hisB (E5E96_19025).
7. 3-(Imidazol-4-yl)-2-oxopropyl phosphate => L-Histidinol phosphate. L-Histidinol phosphate + 2-Oxoglutarate <=> 3-(Imidazol-4-yl)-2-oxopropyl phosphate + L-Glutamate (R03243, EC 2.6.1.9). Catalysed by histidinol-phosphate aminotransferase: hisC (E5E96_19020).
8. L-Histidinol phosphate => L-Histidinol. L-Histidinol phosphate + H2O <=> L-Histidinol + Orthophosphate (R03013, EC 3.1.3.15). Catalysed by imidazoleglycerol-phosphate dehydratase / histidinol-phosphatase: hisB; histidinol-phosphatase: E5E96_05735.
9. L-Histidinol => L-Histidinal. L-Histidinol + NAD+ <=> L-Histidinal + NADH + H+ (R03012, EC 1.1.1.23). Catalysed by histidinol dehydrogenase: hisD (E5E96_19015).
10. L-Histidinal => L-Histidine. L-Histidinal + H2O + NAD+ <=> L-Histidine + NADH + H+ (R01163, EC 1.1.1.23). Catalysed by histidinol dehydrogenase: hisD.

## Reaction sequence 5
1. Phosphoenolpyruvate + D-Erythrose 4-phosphate => 2-Dehydro-3-deoxy-D-arabino-heptonate 7-phosphate. Phosphoenolpyruvate + D-Erythrose 4-phosphate + H2O <=> 2-Dehydro-3-deoxy-D-arabino-heptonate 7-phosphate + Orthophosphate (R01826, EC 2.5.1.54). Catalysed by 3-deoxy-7-phosphoheptulonate synthase: E5E96_00425, E5E96_15885, aroG (E5E96_19985), E5E96_21925.
2. 2-Dehydro-3-deoxy-D-arabino-heptonate 7-phosphate => 3-Dehydroquinate. 2-Dehydro-3-deoxy-D-arabino-heptonate 7-phosphate <=> 3-Dehydroquinate + Orthophosphate (R03083, EC 4.2.3.4). Catalysed by 3-dehydroquinate synthase: aroB (E5E96_01455).
3. 3-Dehydroquinate => 3-Dehydroshikimate. 3-Dehydroquinate <=> 3-Dehydroshikimate + H2O (R03084, EC 4.2.1.10). Catalysed by 3-dehydroquinate dehydratase II: aroQ (E5E96_02245).
4. 3-Dehydroshikimate => Shikimate. Shikimate + NADP+ <=> 3-Dehydroshikimate + NADPH + H+ (R02413, EC 1.1.1.25). Catalysed by shikimate dehydrogenase: aroE (E5E96_08540).
5. Shikimate => Shikimate 3-phosphate. ATP + Shikimate <=> ADP + Shikimate 3-phosphate (R02412, EC 2.7.1.71). Catalysed by shikimate kinase: aroK (E5E96_01460).
6. Shikimate 3-phosphate => 5-O-(1-Carboxyvinyl)-3-phosphoshikimate. Phosphoenolpyruvate + Shikimate 3-phosphate <=> Orthophosphate + 5-O-(1-Carboxyvinyl)-3-phosphoshikimate (R03460, EC 2.5.1.19). Catalysed by 3-phosphoshikimate 1-carboxyvinyltransferase: aroA (E5E96_19990).
7. 5-O-(1-Carboxyvinyl)-3-phosphoshikimate => Chorismate. 5-O-(1-Carboxyvinyl)-3-phosphoshikimate <=> Chorismate + Orthophosphate (R01714, EC 4.2.3.5). Catalysed by chorismate synthase: aroC (E5E96_18155).

## Reaction sequence 6
1. Chorismate => Anthranilate. Chorismate + Ammonia <=> Anthranilate + Pyruvate + H2O (R00985, EC 4.1.3.27). Catalysed by anthranilate synthase component I: E5E96_00090; anthranilate synthase component II: E5E96_00095. Alternatively: Chorismate + L-Glutamine <=> Anthranilate + Pyruvate + L-Glutamate (R00986, EC 4.1.3.27). Catalysed by anthranilate synthase component I: E5E96_00090; anthranilate synthase component II: E5E96_00095.
2. Anthranilate => N-(5-Phospho-D-ribosyl)anthranilate. N-(5-Phospho-D-ribosyl)anthranilate + Diphosphate <=> Anthranilate + 5-Phospho-alpha-D-ribose 1-diphosphate (R01073, EC 2.4.2.18). Catalysed by anthranilate phosphoribosyltransferase: trpD (E5E96_00100).
3. N-(5-Phospho-D-ribosyl)anthranilate <=> 1-(2-Carboxyphenylamino)-1-deoxy-D-ribulose 5-phosphate (R03509, EC 5.3.1.24). Catalysed by indole-3-glycerol phosphate synthase / phosphoribosylanthranilate isomerase: trpCF (E5E96_00105).
4. 1-(2-Carboxyphenylamino)-1-deoxy-D-ribulose 5-phosphate => Indoleglycerol phosphate. 1-(2-Carboxyphenylamino)-1-deoxy-D-ribulose 5-phosphate <=> Indoleglycerol phosphate + CO2 + H2O (R03508, EC 4.1.1.48). Catalysed by indole-3-glycerol phosphate synthase / phosphoribosylanthranilate isomerase: trpCF.
5. Indoleglycerol phosphate => L-Tryptophan. L-Serine + Indoleglycerol phosphate <=> L-Tryptophan + D-Glyceraldehyde 3-phosphate + H2O (R02722, EC 4.2.1.20). Catalysed by tryptophan synthase alpha chain: trpA (E5E96_00115); tryptophan synthase beta chain: trpB (E5E96_00110).

## Reaction sequence 7
1. Glycerone phosphate <=> D-Glyceraldehyde 3-phosphate. D-Glyceraldehyde 3-phosphate <=> Glycerone phosphate (R01015, EC 5.3.1.1). Catalysed by triosephosphate isomerase (TIM): E5E96_02065, E5E96_18010.
2. D-Glyceraldehyde 3-phosphate <=> 3-Phospho-D-glyceroyl phosphate. D-Glyceraldehyde 3-phosphate + Orthophosphate + NAD+ <=> 3-Phospho-D-glyceroyl phosphate + NADH + H+ (R01061, EC 1.2.1.12). Catalysed by glyceraldehyde 3-phosphate dehydrogenase (phosphorylating): E5E96_02325, gap (E5E96_03585).
3. 3-Phospho-D-glyceroyl phosphate <=> 3-Phospho-D-glycerate. ATP + 3-Phospho-D-glycerate <=> ADP + 3-Phospho-D-glyceroyl phosphate (R01512, EC 2.7.2.3). Catalysed by phosphoglycerate kinase: pgk (E5E96_11255).
4. 3-Phospho-D-glycerate <=> 2-Phospho-D-glycerate. 2-Phospho-D-glycerate <=> 3-Phospho-D-glycerate (R01518, EC 5.4.2.12). Catalysed by 2,3-bisphosphoglycerate-independent phosphoglycerate mutase: gpmM (E5E96_08680).
5. 2-Phospho-D-glycerate <=> Phosphoenolpyruvate. 2-Phospho-D-glycerate <=> Phosphoenolpyruvate + H2O (R00658, EC 4.2.1.11). Catalysed by enolase 1/2/3: E5E96_11455.
6. Phosphoenolpyruvate => Pyruvate. ATP + Pyruvate <=> ADP + Phosphoenolpyruvate (R00200, EC 2.7.1.40). Catalysed by pyruvate kinase: pykF (E5E96_00765), pyk (E5E96_14250).

## Reaction sequence 8
1. L-Glutamate => N-Acetyl-L-glutamate. Acetyl-CoA + L-Glutamate <=> CoA + N-Acetyl-L-glutamate (R00259, EC 2.3.1.1). Catalysed by amino-acid N-acetyltransferase: E5E96_20575.
2. N-Acetyl-L-glutamate => N-Acetyl-L-glutamate 5-phosphate. ATP + N-Acetyl-L-glutamate <=> ADP + N-Acetyl-L-glutamate 5-phosphate (R02649, EC 2.7.2.8). Catalysed by acetylglutamate kinase: argB (E5E96_10250).
3. N-Acetyl-L-glutamate 5-phosphate => N-Acetyl-L-glutamate 5-semialdehyde. N-Acetyl-L-glutamate 5-semialdehyde + Orthophosphate + NADP+ <=> N-Acetyl-L-glutamate 5-phosphate + NADPH + H+ (R03443, EC 1.2.1.38). Catalysed by N-acetyl-gamma-glutamyl-phosphate reductase: argC (E5E96_10245).
4. N-Acetyl-L-glutamate 5-semialdehyde => N-Acetylornithine. N-Acetylornithine + 2-Oxoglutarate <=> N-Acetyl-L-glutamate 5-semialdehyde + L-Glutamate (R02283, EC 2.6.1.11). Catalysed by acetylornithine/N-succinyldiaminopimelate aminotransferase: E5E96_01410.
5. N-Acetylornithine => L-Ornithine. N-Acetylornithine + H2O <=> Acetate + L-Ornithine (R00669, EC 3.5.1.16). Catalysed by acetylornithine deacetylase: argE (E5E96_10240).

## Reaction sequence 9
1. D-Fructose 6-phosphate + D-Glyceraldehyde 3-phosphate <=> D-Erythrose 4-phosphate + D-Xylulose 5-phosphate (R01067, EC 2.2.1.1). Catalysed by transketolase: tkt (E5E96_01115).
2. D-Erythrose 4-phosphate + D-Fructose 6-phosphate <=> Sedoheptulose 7-phosphate + D-Glyceraldehyde 3-phosphate. Sedoheptulose 7-phosphate + D-Glyceraldehyde 3-phosphate <=> D-Erythrose 4-phosphate + D-Fructose 6-phosphate (R08575, EC 2.2.1.2). Catalysed by transaldolase: tal (E5E96_01190).
3. Sedoheptulose 7-phosphate + D-Glyceraldehyde 3-phosphate <=> D-Ribose 5-phosphate + D-Xylulose 5-phosphate (R01641, EC 2.2.1.1). Catalysed by transketolase: tkt.
4. D-Xylulose 5-phosphate <=> D-Ribulose 5-phosphate. D-Ribulose 5-phosphate <=> D-Xylulose 5-phosphate (R01529, EC 5.1.3.1). Catalysed by ribulose-phosphate 3-epimerase: E5E96_01435.
5. D-Ribulose 5-phosphate <=> D-Ribose 5-phosphate. D-Ribose 5-phosphate <=> D-Ribulose 5-phosphate (R01056, EC 5.3.1.6). Catalysed by ribose 5-phosphate isomerase A: rpiA (E5E96_21910).

## Reaction sequence 10
1. Oxaloacetate + Acetyl-CoA => Citrate. Citrate + CoA <=> Acetyl-CoA + H2O + Oxaloacetate (R00351, EC 2.3.3.1, 2.3.3.5). Catalysed by citrate synthase: E5E96_17310; 2-methylcitrate synthase: prpC (E5E96_18650).
2. Citrate => Isocitrate. Citrate <=> cis-Aconitate + H2O (R01325, EC 4.2.1.3). Catalysed by aconitate hydratase 2 / 2-methylisocitrate dehydratase: acnB (E5E96_04790). Then: Isocitrate <=> cis-Aconitate + H2O (R01900, EC 4.2.1.3). Catalysed by aconitate hydratase 2 / 2-methylisocitrate dehydratase: acnB. Alternatively: Citrate <=> Isocitrate (R01324, EC 4.2.1.3). Catalysed by aconitate hydratase 2 / 2-methylisocitrate dehydratase: acnB.
3. Isocitrate => 2-Oxoglutarate. Isocitrate + NADP+ <=> Oxalosuccinate + NADPH + H+ (R01899, EC 1.1.1.42). Catalysed by isocitrate dehydrogenase: E5E96_14695. Then: Oxalosuccinate <=> 2-Oxoglutarate + CO2 (R00268, EC 1.1.1.42). Catalysed by isocitrate dehydrogenase: E5E96_14695. Alternatively: Isocitrate + NADP+ <=> 2-Oxoglutarate + CO2 + NADPH + H+ (R00267, EC 1.1.1.42). Catalysed by isocitrate dehydrogenase: E5E96_14695. Alternatively: Isocitrate + NAD+ <=> 2-Oxoglutarate + CO2 + NADH + H+ (R00709, EC 1.1.1.41). Catalysed by isocitrate dehydrogenase (NAD+): E5E96_13300.

## Reaction sequence 11
1. 3-Phospho-D-glycerate <=> 3-Phosphonooxypyruvate. 3-Phospho-D-glycerate + NAD+ <=> 3-Phosphonooxypyruvate + NADH + H+ (R01513, EC 1.1.1.95). Catalysed by D-3-phosphoglycerate dehydrogenase / 2-oxoglutarate reductase: serA (E5E96_21915).
2. 3-Phosphonooxypyruvate <=> O-Phospho-L-serine. O-Phospho-L-serine + 2-Oxoglutarate <=> 3-Phosphonooxypyruvate + L-Glutamate (R04173, EC 2.6.1.52). Catalysed by phosphoserine aminotransferase: serC (E5E96_19995).
3. O-Phospho-L-serine => L-Serine. O-Phospho-L-serine + H2O <=> L-Serine + Orthophosphate (R00582, EC 3.1.3.3). Catalysed by phosphoserine phosphatase: serB (E5E96_03920).

## Reaction sequence 12
1. Chorismate <=> Prephenate (R01715, EC 5.4.99.5). Catalysed by chorismate mutase / prephenate dehydratase: pheA (E5E96_12785); chorismate mutase / prephenate dehydrogenase: tyrA (E5E96_15890).
2. Prephenate => Phenylpyruvate. Prephenate <=> Phenylpyruvate + H2O + CO2 (R01373, EC 4.2.1.51). Catalysed by chorismate mutase / prephenate dehydratase: pheA.
3. Phenylpyruvate => L-Phenylalanine. L-Phenylalanine + 2-Oxoglutarate <=> Phenylpyruvate + L-Glutamate (R00694, EC 2.6.1.1, 2.6.1.57, 2.6.1.9). Catalysed by aspartate aminotransferase: E5E96_15575; histidinol-phosphate aminotransferase: hisC; aromatic-amino-acid transaminase: E5E96_10405.

## Reaction sequence 13
1. Chorismate => Prephenate. Reaction R01715 (pheA, tyrA), as in step 1 of reaction sequence 12.
2. Prephenate => 3-(4-Hydroxyphenyl)pyruvate. Prephenate + NAD+ <=> 3-(4-Hydroxyphenyl)pyruvate + CO2 + NADH + H+ (R01728, EC 1.3.1.12). Catalysed by chorismate mutase / prephenate dehydrogenase: tyrA.
3. 3-(4-Hydroxyphenyl)pyruvate => L-Tyrosine. L-Tyrosine + 2-Oxoglutarate <=> 3-(4-Hydroxyphenyl)pyruvate + L-Glutamate (R00734, EC 2.6.1.1, 2.6.1.57, 2.6.1.9). Catalysed by aspartate aminotransferase: E5E96_15575; histidinol-phosphate aminotransferase: hisC; aromatic-amino-acid transaminase: E5E96_10405.

## Reaction sequence 14
1. L-Glutamate => L-Glutamyl 5-phosphate. ATP + L-Glutamate <=> ADP + L-Glutamyl 5-phosphate (R00239, EC 2.7.2.11). Catalysed by glutamate 5-kinase: proB (E5E96_02585).
2. L-Glutamyl 5-phosphate => L-Glutamate 5-semialdehyde. L-Glutamate 5-semialdehyde + Orthophosphate + NADP+ <=> L-Glutamyl 5-phosphate + NADPH + H+ (R03313, EC 1.2.1.41). Catalysed by glutamate-5-semialdehyde dehydrogenase: E5E96_02580.
3. L-Glutamate 5-semialdehyde => (S)-1-Pyrroline-5-carboxylate. L-Glutamate 5-semialdehyde <=> (S)-1-Pyrroline-5-carboxylate + H2O (R03314). Non-enzymatic.
4. (S)-1-Pyrroline-5-carboxylate => L-Proline. L-Proline + NADP+ <=> (S)-1-Pyrroline-5-carboxylate + NADPH + H+ (R01251, EC 1.5.1.2). Catalysed by pyrroline-5-carboxylate reductase: E5E96_03810.

## Reaction sequence 15
1. Carbamoyl phosphate + L-Ornithine => L-Citrulline. Carbamoyl phosphate + L-Ornithine <=> Orthophosphate + L-Citrulline (R01398, EC 2.1.3.3). Catalysed by ornithine carbamoyltransferase: argF (E5E96_06265), E5E96_10255.
2. L-Citrulline + L-Aspartate => N-(L-Arginino)succinate. ATP + L-Citrulline + L-Aspartate <=> AMP + Diphosphate + N-(L-Arginino)succinate (R01954, EC 6.3.4.5). Catalysed by argininosuccinate synthase: E5E96_10260.
3. N-(L-Arginino)succinate => L-Arginine + Fumarate. N-(L-Arginino)succinate <=> Fumarate + L-Arginine (R01086, EC 4.3.2.1). Catalysed by argininosuccinate lyase: argH (E5E96_10265).

## Reaction sequence 16
1. L-Serine => O-Acetyl-L-serine. L-Serine + Acetyl-CoA <=> O-Acetyl-L-serine + CoA (R00586, EC 2.3.1.30). Catalysed by serine O-acetyltransferase: cysE (E5E96_08175).
2. O-Acetyl-L-serine + Hydrogen sulfide => L-Cysteine. O-Acetyl-L-serine + Hydrogen sulfide <=> L-Cysteine + Acetate (R00897, EC 2.5.1.47). Catalysed by cysteine synthase: cysK (E5E96_00680).

## Reaction sequence 17 (genes listed for only part of it)
1. Pyruvate => (R)-2-Methylmalate. Reaction R07399. No gene is listed for this step.
2. (R)-2-Methylmalate => 2-Methylmaleate. (R)-2-Methylmalate <=> 2-Methylmaleate + H2O (R03896, EC 4.2.1.35). Catalysed by 3-isopropylmalate/(R)-2-methylmalate dehydratase large subunit: leuC (E5E96_11755); 3-isopropylmalate/(R)-2-methylmalate dehydratase small subunit: leuD (E5E96_11750).
3. 2-Methylmaleate => D-erythro-3-Methylmalate. 2-Methylmaleate + H2O <=> D-erythro-3-Methylmalate (R03898, EC 4.2.1.35). Catalysed by 3-isopropylmalate/(R)-2-methylmalate dehydratase large subunit: leuC; 3-isopropylmalate/(R)-2-methylmalate dehydratase small subunit: leuD.
4. D-erythro-3-Methylmalate => 2-Oxobutanoate. 2-Oxobutanoate + CO2 + NADH + H+ <=> D-erythro-3-Methylmalate + NAD+ (R00994, EC 1.1.1.85). Catalysed by 3-isopropylmalate dehydrogenase: leuB (E5E96_11760).

## Reaction sequence 18 (genes listed for only part of it)
1. L-Methionine => S-Adenosyl-L-methionine. Orthophosphate + Diphosphate + S-Adenosyl-L-methionine <=> ATP + L-Methionine + H2O (R00177, EC 2.5.1.6). Catalysed by S-adenosylmethionine synthetase: E5E96_01120.
2. S-Adenosyl-L-methionine => S-Adenosyl-L-homocysteine. Reaction R10404. No gene is listed for this step.
3. S-Adenosyl-L-homocysteine => S-Ribosyl-L-homocysteine. S-Adenosyl-L-homocysteine + H2O <=> S-Ribosyl-L-homocysteine + Adenine (R00194, EC 3.2.2.9). Catalysed by adenosylhomocysteine nucleosidase: mtnN (E5E96_12130), mtnN (E5E96_16155).
4. S-Ribosyl-L-homocysteine => L-Homocysteine. S-Ribosyl-L-homocysteine <=> (S)-4,5-Dihydroxypentane-2,3-dione + L-Homocysteine (R01291, EC 4.4.1.21). Catalysed by S-ribosylhomocysteine lyase: luxS (E5E96_10790).
5. L-Homocysteine => L-Cystathionine. Reaction R10305. No gene is listed for this step.
6. L-Cystathionine => L-Cysteine. Reaction R01001. No gene is listed for this step.

## Reaction sequence 19 (genes listed for only part of it)
1. D-Ribulose 5-phosphate + Formaldehyde <=> D-arabino-Hex-3-ulose 6-phosphate. Reaction R05338. No gene is listed for this step.
2. D-arabino-Hex-3-ulose 6-phosphate <=> D-Fructose 6-phosphate. Reaction R05339. No gene is listed for this step.
3. D-Fructose 6-phosphate <=> D-Fructose 1,6-bisphosphate. ATP + D-Fructose 6-phosphate <=> ADP + D-Fructose 1,6-bisphosphate (R00756, EC 2.7.1.11). Catalysed by 6-phosphofructokinase 1: pfkA (E5E96_18005).
4. D-Fructose 1,6-bisphosphate <=> D-Glyceraldehyde 3-phosphate. D-Fructose 1,6-bisphosphate <=> Glycerone phosphate + D-Glyceraldehyde 3-phosphate (R01068, EC 4.1.2.13). Catalysed by fructose-bisphosphate aldolase, class II: fbaA (E5E96_11260).

## Further reactions
N-Acetyl-L-citrulline => L-Citrulline. N-Acetyl-L-citrulline + H2O <=> Acetate + L-Citrulline (R09107, EC 3.5.1.16). Catalysed by acetylornithine deacetylase: argE.
L-Threonine => 2-Oxobutanoate. L-Threonine <=> 2-Oxobutanoate + Ammonia (R00996, EC 4.3.1.19). Catalysed by threonine dehydratase: ilvA (E5E96_06775).
O-Phospho-L-homoserine => L-Threonine. O-Phospho-L-homoserine + H2O <=> L-Threonine + Orthophosphate (R01466, EC 4.2.3.1). Catalysed by threonine synthase: thrC (E5E96_00570), E5E96_11175.
Prephenate => L-Arogenate. Oxaloacetate + L-Arogenate <=> L-Aspartate + Prephenate (R01731, EC 2.6.1.57). Catalysed by aromatic-amino-acid transaminase: E5E96_10405.
L-Arogenate => L-Phenylalanine. L-Arogenate <=> L-Phenylalanine + H2O + CO2 (R00691, EC 4.2.1.51). Catalysed by chorismate mutase / prephenate dehydratase: pheA.
D-Ribose 5-phosphate => 5-Phospho-alpha-D-ribose 1-diphosphate. ATP + D-Ribose 5-phosphate <=> AMP + 5-Phospho-alpha-D-ribose 1-diphosphate (R01049, EC 2.7.6.1). Catalysed by ribose-phosphate pyrophosphokinase: E5E96_01265.
3-Methyl-2-oxobutanoic acid => alpha-Isopropylmalate. alpha-Isopropylmalate + CoA <=> Acetyl-CoA + 3-Methyl-2-oxobutanoic acid + H2O (R01213, EC 2.3.3.13). Catalysed by 2-isopropylmalate synthase: leuA (E5E96_11765), leuA (E5E96_21880).
alpha-Isopropylmalate => (2R,3S)-3-Isopropylmalate. (2R,3S)-3-Isopropylmalate <=> alpha-Isopropylmalate (R10170, EC 4.2.1.33). Catalysed by 3-isopropylmalate/(R)-2-methylmalate dehydratase large subunit: leuC; 3-isopropylmalate/(R)-2-methylmalate dehydratase small subunit: leuD.
(2R,3S)-3-Isopropylmalate => 4-Methyl-2-oxopentanoate. (2R,3S)-3-Isopropylmalate + NAD+ <=> 4-Methyl-2-oxopentanoate + CO2 + NADH + H+ (R10052, EC 1.1.1.85). Catalysed by 3-isopropylmalate dehydrogenase: leuB.
L-Aspartate <=> Oxaloacetate. L-Aspartate + 2-Oxoglutarate <=> Oxaloacetate + L-Glutamate (R00355, EC 2.6.1.1). Catalysed by aspartate aminotransferase: E5E96_15575.
L-Aspartate => L-Asparagine. ATP + L-Aspartate + Ammonia <=> AMP + Diphosphate + L-Asparagine (R00483, EC 6.3.1.1). Catalysed by aspartate--ammonia ligase: E5E96_06140.
L-Glutamate => L-Glutamine. ATP + L-Glutamate + Ammonia <=> ADP + Orthophosphate + L-Glutamine (R00253, EC 6.3.1.2). Catalysed by glutamine synthetase: E5E96_06510, E5E96_08600.
L-Glutamine => L-Glutamate. 2 L-Glutamate + NADP+ <=> L-Glutamine + 2-Oxoglutarate + NADPH + H+ (R00114, EC 1.4.1.13). Catalysed by glutamate synthase (NADPH) large chain: gltB (E5E96_21780); glutamate synthase (NADPH) small chain: E5E96_21785.
Glycine <=> L-Serine. 5,10-Methylenetetrahydrofolate + Glycine + H2O <=> Tetrahydrofolate + L-Serine (R00945, EC 2.1.2.1). Catalysed by glycine hydroxymethyltransferase: E5E96_02200.
L-Serine => Pyruvate. L-Serine <=> Pyruvate + Ammonia (R00220, EC 4.3.1.17, 4.3.1.19). Catalysed by L-serine dehydratase: E5E96_19300, E5E96_19310; threonine dehydratase: ilvA.
2-Oxoglutarate <=> L-Glutamate. L-Alanine + 2-Oxoglutarate <=> Pyruvate + L-Glutamate (R00258, EC 2.6.1.2). Catalysed by alanine-synthesizing transaminase: E5E96_20845.
(S)-1-Pyrroline-5-carboxylate => L-Proline. L-Proline + NAD+ <=> (S)-1-Pyrroline-5-carboxylate + NADH + H+ (R01248, EC 1.5.1.2). Catalysed by pyrroline-5-carboxylate reductase: E5E96_03810.
O-Phospho-L-serine => L-Cysteine. O-Phospho-L-serine + Hydrogen sulfide <=> L-Cysteine + Orthophosphate (R07274, EC 2.5.1.47). Catalysed by cysteine synthase: cysK.
L-Phenylalanine => L-Tyrosine. Tetrahydrobiopterin + L-Phenylalanine + Oxygen <=> Dihydrobiopterin + L-Tyrosine + H2O (R01795, EC 1.14.16.1). Catalysed by phenylalanine-4-hydroxylase: E5E96_17115.
L-Histidinol => L-Histidine. L-Histidinol + 2 NAD+ + H2O <=> L-Histidine + 2 NADH + 2 H+ (R01158, EC 1.1.1.23). Catalysed by histidinol dehydrogenase: hisD.
L-Leucine <=> 4-Methyl-2-oxopentanoate. L-Leucine + 2-Oxoglutarate <=> 4-Methyl-2-oxopentanoate + L-Glutamate (R01090, EC 2.6.1.42). Catalysed by branched-chain amino acid aminotransferase: E5E96_06785.

This pathway is Biosynthesis of amino acids - Aeromonas sp. 1805.
KEGG pathway aerz01230
Class: Pathway map

## Modules complete in this genome
Valine/isoleucine biosynthesis, pyruvate => valine / 2-oxobutanoate => isoleucine (M00019)
Serine biosynthesis, glycerate-3P => serine (M00020)
Cysteine biosynthesis, serine => cysteine (M00021)
Shikimate pathway, phosphoenolpyruvate + erythrose-4P => chorismate (M00022)
Tryptophan biosynthesis, chorismate => tryptophan (M00023)
Phenylalanine biosynthesis, chorismate => phenylpyruvate => phenylalanine (M00024)
Tyrosine biosynthesis, chorismate => HPP => tyrosine (M00025)
Histidine biosynthesis, PRPP => histidine (M00026)
Ornithine biosynthesis, glutamate => ornithine (M00028)
Citrate cycle, first carbon oxidation, oxaloacetate => 2-oxoglutarate (M00010)
Glycolysis, core module involving three-carbon compounds (M00002)
PRPP biosynthesis, ribose-5P => PRPP (M00005)
Pentose phosphate pathway, non-oxidative phase, fructose-6P => ribose-5P (M00007)
Proline biosynthesis, glutamate => proline (M00015)
Lysine biosynthesis, succinyl-DAP pathway, aspartate => lysine (M00016)
Methionine biosynthesis, aspartate => homoserine => methionine (M00017)
Threonine biosynthesis, aspartate => homoserine => threonine (M00018)
Isoleucine biosynthesis, threonine => 2-oxobutanoate => isoleucine (M00570)
Leucine biosynthesis, 2-oxoisovalerate => 2-oxoisocaproate (M00432)
Arginine biosynthesis, ornithine => arginine (M00844)
